# Cardiolipin Biosynthesis CL(13:0/i-13:0/i-14:0/21:0) (SMP0624540)

Organism: Rattus norvegicus
Category: Metabolite Pathway / Metabolic
Propagated by homology from SMP0197248

## Summary
Cardiolipin (CL) is an important component of the inner mitochondrial membrane where it constitutes about 20% of the total lipid composition. It is essential for the optimal function of numerous enzymes that are involved in mitochondrial energy metabolism (Wikipedia). Cardiolipin biosynthesis occurs mainly in the mitochondria, but there also exists an alternative synthesis route for CDP-diacylglycerol that takes place in the endoplasmic reticulum. This second route may supplement this pathway. All membrane-localized enzymes are coloured dark green in the image. First, dihydroxyacetone phosphate (or glycerone phosphate) from glycolysis is used by the cytosolic enzyme glycerol-3-phosphate dehydrogenase [NAD(+)] to synthesize sn-glycerol 3-phosphate. Second, the mitochondrial outer membrane enzyme glycerol-3-phosphate acyltransferase esterifies an acyl-group to the sn-1 position of sn-glycerol 3-phosphate to form 1-acyl-sn-glycerol 3-phosphate (lysophosphatidic acid or LPA). Third, the enzyme 1-acyl-sn-glycerol-3-phosphate acyltransferase converts LPA into phosphatidic acid (PA or 1,2-diacyl-sn-glycerol 3-phosphate) by esterifying an acyl-group to the sn-2 position of the glycerol backbone. PA is then transferred to the inner mitochondrial membrane to continue cardiolipin synthesis. Fourth, magnesium-dependent phosphatidate cytidylyltransferase catalyzes the conversion of PA into CDP-diacylglycerol. Fifth, CDP-diacylglycerol--glycerol-3-phosphate 3-phosphatidyltransferase synthesizes phosphatidylglycerophosphate (PGP). Sixth, phosphatidylglycerophosphatase and protein-tyrosine phosphatase dephosphorylates PGP to form phosphatidylglycerol (PG). Last, cardiolipin synthase catalyzes the synthesis of cardiolipin by transferring a phosphatidyl group from a second CDP-diacylglycerol to PG. It requires a divalent metal cation cofactor.

## References
PMID 15057822, PMID 22673903, PMID 15489334, PMID 15632090